A KEGG organism pathway
Organism: Streptomyces hygroscopicus subsp. jinggangensis 5008 (Prokaryotes > Bacteria > Actinomycetota > Streptomyces)
Genes are placed on KEGG's reference pathway by orthology. The organism may not use every step.

[Reactions]
- dTDP-glucose => dTDP-4-oxo-6-deoxy-D-glucose. dTDP-glucose <=> dTDP-4-oxo-6-deoxy-D-glucose + H2O (R06513, EC 4.2.1.46). Catalysed by dTDP-glucose 4,6-dehydratase: SHJG_2260, SHJG_8135.
- 3,5-Dihydroxyphenylglyoxylate => 3,5-Dihydroxy-phenylglycine. 3,5-Dihydroxy-phenylglycine + 2-Oxoglutarate <=> 3,5-Dihydroxyphenylglyoxylate + L-Glutamate (R06634, EC 2.6.1.103). Catalysed by (S)-3,5-dihydroxyphenylglycine transaminase: SHJG_1205.
- L-Tyrosine + 4-Hydroxyphenylglyoxylate => 3-(4-Hydroxyphenyl)pyruvate + L-4-Hydroxyphenylglycine. 4-Hydroxyphenylglyoxylate + L-Tyrosine <=> L-4-Hydroxyphenylglycine + 3-(4-Hydroxyphenyl)pyruvate (R06626, EC 2.6.1.103). Catalysed by (S)-3,5-dihydroxyphenylglycine transaminase: SHJG_1205.
- (S)-4-Hydroxymandelate => 4-Hydroxyphenylglyoxylate. (S)-4-Hydroxymandelate + Oxygen <=> 4-Hydroxyphenylglyoxylate + Hydrogen peroxide (R06633, EC 1.1.3.46). Catalysed by 4-hydroxymandelate oxidase: SHJG_8441.

[Other genes on the map]
- SHJG_1904: putative glycosyltransferase [K16444; EC 2.4.1.310]

This pathway is Biosynthesis of vancomycin group antibiotics - Streptomyces hygroscopicus subsp. jinggangensis 5008.
KEGG pathway shy01055
Class: Metabolism > Metabolism of terpenoids and polyketides
